A KEGG organism pathway
Organism: Wolbachia endosymbiont of Ceratosolen solmsi (Prokaryotes > Bacteria > Alphaproteobacteria > Wolbachia)
Derived from the reference map by orthology, which does not show that the pathway is active here.
Only part of this genome's gene assignments is listed here.

Genes:
  dnaK (HUB95_01545): molecular chaperone DnaK [K04043]
  groL (HUB95_04245): chaperonin GroEL [K04077; EC 5.6.1.7]
  htpG (HUB95_05250): molecular chaperone HtpG [K04079]

Name of this pathway: Integrated stress response (ISR) signaling pathway - Wolbachia endosymbiont of Ceratosolen solmsi
KEGG pathway weno04156
Class: Cellular Processes > Cell growth and death
